Reactions with no subsystem in Bacteroidales bacterium UBA3834 (part 1 of 2)
Subsystem of 1950527.0 (lanl/friendlyNets), a genome-scale metabolic model of Bacteroidales bacterium UBA3834. It holds 209 reactions and 146 genes.

1. FACOAL160(ISO), EC 6.2.1.3
   fa6 + ATP + CoA -> AMP + fa6coa + PPi  (cytosol)
   Genes: MDA3822228.1 or MDA3822925.1 or MDA3821412.1

2. isohexadecanoyl-1-acylglycerol-3-phosphate O-acyltransferase, EC 2.3.1.51
   1-isohexadecanoyl-sn-glycerol 3-phosphate + fa6coa -> CoA + H+ + 1,2-diisohexadecanoyl-sn-glycerol 3-phosphate  (cytosol)
   Genes: MDA3823387.1

3. DNA replication
   -> DNA replication  (cytosol)
   Genes: MDA3824259.1 or MDA3823433.1 or (MDA3823328.1 and (MDA3823281.1 or MDA3822759.1) and MDA3823924.1 and (MDA3821937.1 or MDA3822659.1) and (MDA3823050.1 or MDA3821280.1 or MDA3823723.1) and MDA3823414.1 and MDA3821936.1 and MDA3822564.1)

4. biomass
   0.00280616 Heme + 0.00280616 Siroheme + 0.00280616 Spermidine + 0.0311453 phosphatidylethanolamine dioctadecanoyl + 0.0311453 Phosphatidylglycerol dioctadecanoyl + 0.00280616 Mn2+ + 0.00280616 Co2+ + 0.00280616 Cu2+ + 0.0250106 core oligosaccharide lipid A + 0.00280616 Ca2+ + 0.0311453 Stearoylcardiolipin (B. subtilis) + 0.00280616 Calomide + 0.00280616 Tetrahydrofolate + 0.00280616 Ubiquinone-8 + 0.00280616 Fe2+ + 0.0250106 Peptidoglycan polymer (n subunits) + 0.00280616 Menaquinone 8 + 0.00280616 Riboflavin + 0.00280616 NAD + 40.1102 ATP + 0.219088 L-Glutamate + 0.0908319 UTP + 0.00280616 FMN + 0.00280616 CoA + 0.00280616 Sulfate + 0.427934 L-Alanine + DNA replication + 0.00280616 Zn2+ + 0.211073 L-Threonine + 0.00280616 10-Formyltetrahydrofolate + 0.00280616 Pyridoxal phosphate + 0.00280616 BIOT + 0.00280616 ACP + 0.246697 L-Arginine + 0.00280616 S-Adenosyl-L-methionine + 0.0157642 TTP + Protein biosynthesis + 0.135407 GTP + 0.375389 L-Leucine + 0.00280616 GSH + 0.200831 L-Aspartate + 0.184355 L-Proline + 0.0841036 CTP + 0.00280616 2-Demethylmenaquinone 8 + 0.241799 L-Isoleucine + 0.219088 L-Glutamine + 0.00280616 NADP + 0.00280616 5-Methyltetrahydrofolate + 0.50987 Glycine + 0.154519 L-Phenylalanine + RNA transcription + 0.00280616 Putrescine + 0.0162769 dCTP + 0.200831 L-Asparagine + 0.127801 L-Methionine + 0.00280616 UDP-N-acetylglucosamine + 0.0157642 dATP + 0.00280616 Cl- + 0.352233 L-Valine + 0.0250106 Bactoprenyl diphosphate + 0.120677 L-Tyrosine + 0.0472019 L-Tryptophan + 0.0162769 dGTP + 0.00280616 fe3 + 0.0761465 L-Cysteine + 0.00280616 TPP + 0.0792636 L-Histidine + 35.5403 H2O + 0.00280616 FAD + 0.179456 L-Serine + 0.00280616 K+ + 0.285438 L-Lysine + 0.00280616 Mg -> Biomass + 0.00280616 Dimethylbenzimidazole + 0.00280616 apo-ACP + 40 ADP + 40 H+ + 0.4846 PPi + 39.9972 Phosphate + 0.0250106 Peptidoglycan polymer (n-1 subunits) + 0.00280616 Cobinamide  (cytosol)

5. Peptidoglycan subunit synthesis
   Peptidoglycan polymer (n-1 subunits) + Undecaprenyl-diphospho-N-acetylmuramoyl--N-acetylglucosamine-L-ala-D-glu-meso-2-6-diaminopimeloyl-D-ala-D-ala <-> Peptidoglycan polymer (n subunits) + Bactoprenyl diphosphate  (cytosol)
   Genes: MDA3821344.1 or MDA3822532.1

6. O16 antigen polymerase (periplasm)
   (O16 antigen)x2 undecaprenyl diphosphate + O16 antigen undecaprenyl diphosphate <-> Bactoprenyl diphosphate + (O16 antigen)x3 undecaprenyl diphosphate  (cytosol)
   Genes: MDA3823304.1

7. O16 antigen polymerase (periplasm)
   2 O16 antigen undecaprenyl diphosphate <-> Bactoprenyl diphosphate + (O16 antigen)x2 undecaprenyl diphosphate  (cytosol)
   Genes: MDA3823304.1

8. isohexadecanoyl-CDPdiacylglycerol-serine O-phosphatidyltransferase, EC 2.7.8.8
   CDP-1,2-diisohexadecanoylglycerol + L-Serine -> Diisohexadecanoylphosphatidylserine + CMP + 2 H+  (cytosol)
   Genes: MDA3822928.1

9. aminopeptidase, EC 3.4.13.18
   gly-asp-L + H2O <-> Glycine + L-Aspartate  (cytosol)
   Genes: MDA3822198.1 or MDA3822198.1 or MDA3822746.1 or MDA3822632.1

10. Gly-Phe aminopeptidase, EC 3.4.11.2
   Gly-Phe + H2O <-> L-Phenylalanine + Glycine  (cytosol)
   Genes: MDA3822198.1 or MDA3822198.1 or MDA3822746.1 or MDA3822632.1

11. aminopeptidase, EC 3.4.13.18
   H2O + L-alanylglycine <-> L-Alanine + Glycine  (cytosol)
   Genes: MDA3822198.1 or MDA3822198.1 or MDA3822746.1 or MDA3822632.1

12. Gly-Try aminopeptidase, EC 3.4.11.2
   Gly-Tyr + H2O <-> L-Tyrosine + Glycine  (cytosol)
   Genes: MDA3822198.1 or MDA3822198.1 or MDA3822746.1 or MDA3822632.1

13. aminopeptidase, EC 3.4.13.18
   Gly-Gln + H2O <-> Glycine + L-Glutamine  (cytosol)
   Genes: MDA3822198.1 or MDA3822198.1 or MDA3822746.1 or MDA3822632.1

14. Gly-Cys aminopeptidase, EC 3.4.11.2
   Gly-Cys + H2O <-> Glycine + L-Cysteine  (cytosol)
   Genes: MDA3822198.1 or MDA3822198.1 or MDA3822746.1 or MDA3822632.1

15. methionyl aminopeptidase
   gly-glu-L + H2O <-> L-Glutamate + Glycine  (cytosol)
   Genes: MDA3822198.1 or MDA3822198.1 or MDA3822746.1 or MDA3822632.1

16. methionyl aminopeptidase
   H2O + ala-L-glu-L <-> L-Glutamate + L-Alanine  (cytosol)
   Genes: MDA3822198.1 or MDA3822198.1 or MDA3822746.1 or MDA3822632.1

17. gamma-glutamyltranspeptidase family protein, EC 2.3.2.2
   L-Glutamate + H+ + L-3-Cyanoalanine -> gamma-Glutamyl-3-aminopropiononitrile + H2O + CO2  (cytosol)
   Genes: MDA3821278.1

18. methionyl aminopeptidase
   H2O + ala-L-Thr-L <-> L-Threonine + L-Alanine  (cytosol)
   Genes: MDA3822198.1 or MDA3822198.1 or MDA3822746.1 or MDA3822632.1

19. aminopeptidase, EC 3.4.13.18
   Ala-Gln + H2O <-> L-Alanine + L-Glutamine  (cytosol)
   Genes: MDA3822198.1 or MDA3822198.1 or MDA3822746.1 or MDA3822632.1

20. aminopeptidase, EC 3.4.13.18
   H2O + ala-L-asp-L <-> L-Alanine + L-Aspartate  (cytosol)
   Genes: MDA3822198.1 or MDA3822198.1 or MDA3822746.1 or MDA3822632.1

21. aminopeptidase, EC 3.4.13.18
   Ala-His + H2O <-> L-Alanine + L-Histidine  (cytosol)
   Genes: MDA3822198.1 or MDA3822198.1 or MDA3822746.1 or MDA3822632.1

22. methionyl aminopeptidase
   met-L-ala-L + H2O + H+ <-> L-Alanine + L-Methionine  (cytosol)
   Genes: MDA3822198.1 or MDA3822198.1 or MDA3822746.1 or MDA3822632.1

23. UDP-N-acetylmuramate-alanine ligase
   ATP + L-Alanine + UDP-MurNAc -> H2O + ADP + Phosphate + UDP-N-acetylmuramoyl-L-alanine  (cytosol)

24. L-methionine:thioredoxin-disulfide S-oxidoreductase [L-methionine (R)-S-oxide-forming], EC 1.8.4.14
   H2O + L-Methionine + trdox <-> L-Methionine (R)-S-oxide + trdrd  (cytosol)
   Genes: MDA3823161.1

25. O3-acetyl-L-serine:thiosulfate 2-amino-2-carboxyethyltransferase (reducing, L-cysteine-forming), EC 2.5.1.47, 2.5.1.49
   H2S2O3 + trdrd + O-Acetyl-L-serine -> Sulfite + L-Cysteine + trdox + Acetate + H+  (cytosol)
   Genes: MDA3822926.1

26. citrate oxaloacetate-lyase (forming acetate from the pro-S carboxymethyl group of citrate), EC 4.1.3.6
   Citrate <-> Acetate + Oxaloacetate  (cytosol)
   Genes: MDA3822834.1 or MDA3822834.1 or MDA3822835.1

27. peptide-methionine:thioredoxin-disulfide S-oxidoreductase, EC 1.8.4.12
   Peptide-L-methionine + H2O + trdox <-> Peptide-L-methionine (R)-S-oxide + trdrd  (cytosol)
   Genes: MDA3821303.1

28. hydrogen peroxide reductase (thioredoxin), EC 1.11.1.-
   H2O2 + trdrd -> 2 H2O + trdox  (cytosol)
   Genes: MDA3822811.1

29. aminopeptidase, EC 3.4.13.18
   H2O + Gly-Met <-> Glycine + L-Methionine  (cytosol)
   Genes: MDA3822198.1 or MDA3822198.1 or MDA3822746.1 or MDA3822632.1

30. Gly-Leu aminopeptidase, EC 3.4.11.2
   Gly-Leu + H2O <-> Glycine + L-Leucine  (cytosol)
   Genes: MDA3822198.1 or MDA3822198.1 or MDA3822746.1 or MDA3822632.1

31. methionyl aminopeptidase
   H2O + gly-asn-L <-> Glycine + L-Asparagine  (cytosol)
   Genes: MDA3822198.1 or MDA3822198.1 or MDA3822746.1 or MDA3822632.1

32. Sulfate adenyltransferase
   GTP + Sulfate + H2O + ATP -> GDP + APS + Phosphate + PPi + H+  (cytosol)
   Genes: MDA3821987.1 and MDA3821986.1

33. O-Succinylbenzoyl-CoA 1,4-dihydroxy-2-naphthoate-lyase, EC 4.1.3.36
   Succinylbenzoyl-CoA -> CoA + 1-4-Dihydroxy-2-naphthoate  (cytosol)
   Genes: MDA3821460.1

34. Lysophospholipase L1 (2-acylglycerophosphoethanolamine, n-C16:1) (periplasm), EC 3.1.1.5
   1-Acyl-sn-glycero-3-phosphoethanolamine hexadec-9-enoyl + H2O <-> Glycerophosphoethanolamine + hexadecenoate + H+  (cytosol)
   Genes: MDA3824025.1 or MDA3822438.1

35. Lysophospholipase L2 (2-acylglycerophosphoethanolamine, n-C12:0), EC 3.1.1.5
   2-Acyl-sn-glycero-3-phosphoethanolamine dodecanoyl + H2O <-> H+ + Glycerophosphoethanolamine + ddca  (cytosol)
   Genes: MDA3824025.1 or MDA3822438.1

36. Lysophospholipase L1 (2-acylglycerophosphoethanolamine, n-C18:1) (periplasm), EC 3.1.1.5
   L-2-Lysophosphatidylethanolamine + H2O <-> H+ + Glycerophosphoethanolamine + octadecenoate  (cytosol)
   Genes: MDA3824025.1 or MDA3822438.1

37. Lysophospholipase L2 (2-acylglycerophosphoethanolamine, n-C16:0), EC 3.1.1.5
   2-Acyl-sn-glycero-3-phosphoethanolamine (n-C16:0) + H2O <-> Palmitate + H+ + Glycerophosphoethanolamine  (cytosol)
   Genes: MDA3824025.1 or MDA3822438.1

38. Lysophospholipase L1 (2-acylglycerophosphotidate, n-C16:0) (periplasm), EC 3.1.1.5
   1-hexadecanoyl-sn-glycerol 3-phosphate + H2O <-> 2 H+ + Glycerol-3-phosphate + Palmitate  (cytosol)
   Genes: MDA3824025.1 or MDA3822438.1

39. Lysophospholipase L2 (2-acylglycerophosphotidate, n-C12:0), EC 3.1.1.5
   2-dodecanoyl-sn-glycerol 3-phosphate + H2O <-> ddca + 2 H+ + Glycerol-3-phosphate  (cytosol)
   Genes: MDA3824025.1 or MDA3822438.1

40. Lysophospholipase L1 (2-acylglycerophosphotidate, n-C12:0) (periplasm), EC 3.1.1.5
   1-dodecanoyl-sn-glycerol 3-phosphate + H2O <-> H+ + Glycerol-3-phosphate + ddca  (cytosol)
   Genes: MDA3824025.1 or MDA3822438.1

41. Lysophospholipase L2 (2-acylglycerophosphotidate, n-C18:1), EC 3.1.1.5
   2-octadec-11-enoyl-sn-glycerol 3-phosphate + H2O <-> octadecenoate + 2 H+ + Glycerol-3-phosphate  (cytosol)
   Genes: MDA3824025.1 or MDA3822438.1

42. Lysophospholipase L1 (2-acylglycerophosphotidate, n-C18:1) (periplasm), EC 3.1.1.5
   1-octadec-11-enoyl-sn-glycerol 3-phosphate + H2O <-> 2 H+ + Glycerol-3-phosphate + octadecenoate  (cytosol)
   Genes: MDA3824025.1 or MDA3822438.1

43. Lysophospholipase L2 (2-acylglycerophosphotidate, n-C18:0), EC 3.1.1.5
   2-octadecanoyl-sn-glycerol 3-phosphate + H2O <-> ocdca + 2 H+ + Glycerol-3-phosphate  (cytosol)
   Genes: MDA3824025.1 or MDA3822438.1

44. Lysophospholipase L1 (2-acylglycerophosphotidate, n-C18:0) (periplasm), EC 3.1.1.5
   H2O + 1-octadecanoyl-sn-glycerol 3-phosphate <-> H+ + Glycerol-3-phosphate + ocdca  (cytosol)
   Genes: MDA3824025.1 or MDA3822438.1

45. Lysophospholipase L2 (2-acylglycerophosphotidate, n-C16:1), EC 3.1.1.5
   2-hexadec-9-enoyl-sn-glycerol 3-phosphate + H2O <-> 2 H+ + Glycerol-3-phosphate + hexadecenoate  (cytosol)
   Genes: MDA3824025.1 or MDA3822438.1

46. glycerol-3-phosphate dehydrogenase (menaquinone-8), EC 1.1.99.5
   Glycerol-3-phosphate + Menaquinone 8 -> Glycerone-phosphate + Menaquinol 8  (cytosol)
   Genes: MDA3821219.1

47. Glycerone phosphate phosphohydrolase (alkaline optimum), EC 3.1.3.1, 3.1.3.2
   H2O + Glycerone-phosphate -> Glycerone + Phosphate  (cytosol)
   Genes: MDA3821247.1 or MDA3823014.1

48. Lysophospholipase L2 (2-acylglycerophosphotidate, n-C16:0), EC 3.1.1.5
   2-hexadecanoyl-sn-glycerol 3-phosphate + H2O <-> 2 H+ + Glycerol-3-phosphate + Palmitate  (cytosol)
   Genes: MDA3824025.1 or MDA3822438.1

49. Lysophospholipase L2 (2-acylglycerophosphotidate, n-C14:0), EC 3.1.1.5
   2-tetradecanoyl-sn-glycerol 3-phosphate + H2O <-> 2 H+ + Glycerol-3-phosphate + Myristic acid  (cytosol)
   Genes: MDA3824025.1 or MDA3822438.1

50. Lysophospholipase L1 (2-acylglycerophosphotidate, n-C16:1) (periplasm), EC 3.1.1.5
   H2O + 1-hexadec-9-enoyl-sn-glycerol 3-phosphate <-> 2 H+ + Glycerol-3-phosphate + hexadecenoate  (cytosol)
   Genes: MDA3824025.1 or MDA3822438.1

51. Lysophospholipase L1 (2-acylglycerophosphotidate, n-C14:0) (periplasm), EC 3.1.1.5
   H2O + 1-tetradecanoyl-sn-glycerol 3-phosphate <-> H+ + Glycerol-3-phosphate + Myristic acid  (cytosol)
   Genes: MDA3824025.1 or MDA3822438.1

52. Lysophospholipase L2 (2-acylglycerophosphoethanolamine, n-C14:0), EC 3.1.1.5
   2-Acyl-sn-glycero-3-phosphoethanolamine tetradecanoyl + H2O <-> Myristic acid + H+ + Glycerophosphoethanolamine  (cytosol)
   Genes: MDA3824025.1 or MDA3822438.1

53. Lysophospholipase L2 (2-acylglycerophosphoethanolamine, n-C18:1), EC 3.1.1.5
   2-Acyl-sn-glycero-3-phosphoethanolamine octadec-11-enoyl + H2O <-> H+ + Glycerophosphoethanolamine + octadecenoate  (cytosol)
   Genes: MDA3824025.1 or MDA3822438.1

54. Lysophospholipase L2 (2-acylglycerophosphoethanolamine, n-C18:0), EC 3.1.1.5
   2-Acyl-sn-glycero-3-phosphoethanolamine (n-C18:0) + H2O <-> H+ + Glycerophosphoethanolamine + ocdca  (cytosol)
   Genes: MDA3824025.1 or MDA3822438.1

55. Lysophospholipase L1 (2-acylglycerophosphoethanolamine, n-C14:0) (periplasm), EC 3.1.1.5
   1-Acyl-sn-glycero-3-phosphoethanolamine tetradecanoyl + H2O <-> H+ + Glycerophosphoethanolamine + Myristic acid  (cytosol)
   Genes: MDA3824025.1 or MDA3822438.1

56. Lysophospholipase L1 (2-acylglycerophosphoethanolamine, n-C12:0) (periplasm), EC 3.1.1.5
   1-Acyl-sn-glycero-3-phosphoethanolamine dodecanoyl + H2O <-> H+ + Glycerophosphoethanolamine + ddca  (cytosol)
   Genes: MDA3824025.1 or MDA3822438.1

57. Lysophospholipase L1 (2-acylglycerophosphoethanolamine, n-C16:0) (periplasm), EC 3.1.1.5
   1-Acyl-sn-glycero-3-phosphoethanolamine hexadecanoyl + H2O <-> H+ + Palmitate + Glycerophosphoethanolamine  (cytosol)
   Genes: MDA3824025.1 or MDA3822438.1

58. Lysophospholipase L1 (2-acylglycerophosphoglycerol, n-C16:0) (periplasm), EC 3.1.1.5
   1-Acyl-sn-glycero-3-phosphoglycerol hexadecanoyl + H2O <-> H+ + Palmitate + Glycerophosphoglycerol  (cytosol)
   Genes: MDA3824025.1 or MDA3822438.1

59. Lysophospholipase L2 (2-acylglycerophosphoglycerol, n-C16:0), EC 3.1.1.5
   2-Acyl-sn-glycero-3-phosphoglycerol hexadecanoyl + H2O <-> H+ + Palmitate + Glycerophosphoglycerol  (cytosol)
   Genes: MDA3824025.1 or MDA3822438.1

60. Lysophospholipase L1 (2-acylglycerophosphoglycerol, n-C16:1) (periplasm), EC 3.1.1.5
   1-Acyl-sn-glycero-3-phosphoglycerol hexadec-9-enoyl + H2O <-> Glycerophosphoglycerol + H+ + hexadecenoate  (cytosol)
   Genes: MDA3824025.1 or MDA3822438.1

61. Lysophospholipase L2 (2-acylglycerophosphoglycerol, n-C12:0), EC 3.1.1.5
   2-Acyl-sn-glycero-3-phosphoglycerol dodecanoyl + H2O <-> H+ + ddca + Glycerophosphoglycerol  (cytosol)
   Genes: MDA3824025.1 or MDA3822438.1

62. Lysophospholipase L1 (2-acylglycerophosphoglycerol, n-C12:0) (periplasm), EC 3.1.1.5
   1-Acyl-sn-glycero-3-phosphoglycerol dodecanoyl + H2O <-> H+ + ddca + Glycerophosphoglycerol  (cytosol)
   Genes: MDA3824025.1 or MDA3822438.1

63. Lysophospholipase L1 (2-acylglycerophosphoglycerol, n-C18:0) (periplasm), EC 3.1.1.5
   1-Acyl-sn-glycero-3-phosphoglycerol octadecanoyl + H2O <-> H+ + ocdca + Glycerophosphoglycerol  (cytosol)
   Genes: MDA3824025.1 or MDA3822438.1

64. Lysophospholipase L2 (2-acylglycerophosphoglycerol, n-C18:0), EC 3.1.1.5
   2-Acyl-sn-glycero-3-phosphoglycerol octadecanoyl + H2O <-> H+ + ocdca + Glycerophosphoglycerol  (cytosol)
   Genes: MDA3824025.1 or MDA3822438.1

65. Lysophospholipase L1 (2-acylglycerophosphoglycerol, n-C14:1) (periplasm), EC 3.1.1.5
   1-Acyl-sn-glycero-3-phosphoglycerol tetradec-7-enoyl + H2O <-> H+ + Glycerophosphoglycerol + tetradecenoate  (cytosol)
   Genes: MDA3824025.1 or MDA3822438.1

66. Lysophospholipase L2 (2-acylglycerophosphoglycerol, n-C14:0), EC 3.1.1.5
   2-Acyl-sn-glycero-3-phosphoglycerol tetradecanoyl + H2O <-> H+ + Glycerophosphoglycerol + Myristic acid  (cytosol)
   Genes: MDA3824025.1 or MDA3822438.1

67. Lysophospholipase L2 (2-acylglycerophosphoglycerol, n-C18:1), EC 3.1.1.5
   2-Acyl-sn-glycero-3-phosphoglycerol octadec-11-enoyl + H2O <-> H+ + Glycerophosphoglycerol + octadecenoate  (cytosol)
   Genes: MDA3824025.1 or MDA3822438.1

68. Lysophospholipase L1 (2-acylglycerophosphoglycerol, n-C14:0) (periplasm), EC 3.1.1.5
   1-Acyl-sn-glycero-3-phosphoglycerol tetradecanoyl + H2O <-> H+ + Glycerophosphoglycerol + Myristic acid  (cytosol)
   Genes: MDA3824025.1 or MDA3822438.1

69. Lysophospholipase L1 (2-acylglycerophosphoglycerol, n-C18:1) (periplasm), EC 3.1.1.5
   1-Acyl-sn-glycero-3-phosphoglycerol octadec-11-enoyl + H2O <-> H+ + Glycerophosphoglycerol + octadecenoate  (cytosol)
   Genes: MDA3824025.1 or MDA3822438.1

70. Lysophospholipase L2 (2-acylglycerophosphoglycerol, n-C16:1), EC 3.1.1.5
   2-Acyl-sn-glycero-3-phosphoglycerol hexadec-9-enoyl + H2O <-> H+ + Glycerophosphoglycerol + hexadecenoate  (cytosol)
   Genes: MDA3824025.1 or MDA3822438.1

71. fatty-acid--CoA ligase (hexadecenoate), peroxisomal
   ATP + CoA + hexadecenoate -> Hexadecenoyl-CoA + PPi + AMP  (cytosol)
   Genes: MDA3822228.1 or MDA3822925.1 or MDA3821412.1

72. Lysophospholipase L2 (2-acylglycerophosphoethanolamine, n-C16:1), EC 3.1.1.5
   2-Acyl-sn-glycero-3-phosphoethanolamine hexadec-9-enoyl + H2O <-> H+ + Glycerophosphoethanolamine + hexadecenoate  (cytosol)
   Genes: MDA3824025.1 or MDA3822438.1

73. Lysophospholipase L1 (2-acylglycerophosphoethanolamine, n-C14:1) (periplasm), EC 3.1.1.5
   1-Acyl-sn-glycero-3-phosphoethanolamine tetradec-7-enoyl + H2O <-> H+ + Glycerophosphoethanolamine + tetradecenoate  (cytosol)
   Genes: MDA3824025.1 or MDA3822438.1

74. fatty-acid--CoA ligase (octadecenoate)
   ATP + CoA + octadecenoate -> Octadecenoyl-CoA + PPi + AMP  (cytosol)
   Genes: MDA3822228.1 or MDA3822925.1 or MDA3821412.1

75. Lactose galactohydrolase, EC 3.2.1.108, 3.2.1.23
   LACT + H2O <-> Galactose + D-Glucose  (cytosol)
   Genes: MDA3823701.1 or MDA3822768.1 or MDA3823033.1 or MDA3822141.1 or MDA3821233.1 or MDA3822884.1 or MDA3821268.1 or MDA3821312.1 or MDA3824072.1 or MDA3821142.1 or MDA3824111.1 or MDA3824063.1 or MDA3821190.1 or MDA3821489.1

76. Maltodextrin glucosidase (maltopentaose)
   Maltopentaose + H2O <-> Maltotetraose + D-Glucose  (cytosol)
   Genes: MDA3824023.1 or MDA3822001.1

77. Maltodextrin glucosidase (maltohexaose)
   H2O + Maltohexaose <-> D-Glucose + Maltopentaose  (cytosol)
   Genes: MDA3824023.1 or MDA3822001.1

78. Amylomaltase (maltohexaose), EC 2.4.1.25
   Maltose + Maltohexaose <-> Maltoheptaose + D-Glucose  (cytosol)
   Genes: MDA3824108.1

79. Maltodextrin phosphorylase (maltopentaose)
   Phosphate + Maltopentaose <-> Glucose-1-phosphate + Maltotetraose  (cytosol)
   Genes: MDA3824313.1 or MDA3822625.1 or MDA3823230.1

80. 1,4-alpha-glucan-branching enzyme
   Glycogen + Phosphate <-> glycogen(n-1) + Glucose-1-phosphate  (cytosol)
   Genes: MDA3824313.1 or MDA3822625.1 or MDA3823230.1

81. Maltodextrin phosphorylase (maltohexaose)
   Phosphate + Maltohexaose <-> Glucose-1-phosphate + Maltopentaose  (cytosol)
   Genes: MDA3824313.1 or MDA3822625.1 or MDA3823230.1

82. isotetradecanoyl-CDPdiacylglycerol-serine O-phosphatidyltransferase, EC 2.7.8.8
   CDP-1,2-diisotetradecanoylglycerol + L-Serine -> Diisotetradecanoylphosphatidylserine + CMP + 2 H+  (cytosol)
   Genes: MDA3822928.1

83. diacylglycerol kinase (n-C14:1), EC 2.7.1.107
   1,2-Diacyl-sn-glycerol ditetradec-7-enoyl + ATP -> 1,2-ditetradec-7-enoyl-sn-glycerol 3-phosphate + ADP  (cytosol)
   Genes: MDA3823043.1

84. anteisoheptadecanoyl-Diacylglycerol kinase, EC 2.7.1.107
   1,2-Dianteisoheptadecanoyl-sn-glycerol + ATP <-> 1,2-dianteisoheptadecanoyl-sn-glycerol 3-phosphate + ADP  (cytosol)
   Genes: MDA3823043.1

85. 5-methyl-3-hydroxy-hexanoyl-ACP hydro-lyase, EC 4.2.1.0
   5-methyl-3-hydroxy-hexanoyl-ACP <-> 5-methyl-trans-hex-2-enoyl-ACP + H2O  (cytosol)
   Genes: MDA3822730.1 or MDA3821339.1

86. Phosphatidylserine syntase (n-C14:0), EC 2.7.8.8
   CDP-1,2-ditetradecanoylglycerol + L-Serine -> phosphatidylserine ditetradecanoyl + CMP + 2 H+  (cytosol)
   Genes: MDA3822928.1

87. Phosphatidylserine syntase (n-C16:1), EC 2.7.8.8
   CDP-1,2-dihexadec-9-enoylglycerol + L-Serine -> phosphatidylserine dihexadec-9-enoyl + CMP + 2 H+  (cytosol)
   Genes: MDA3822928.1

88. NADH dehydrogenase (menaquinone-8 & 0 protons), EC 1.6.5.3
   Menaquinone 8 + NADH + H+ -> Menaquinol 8 + NAD  (cytosol)
   Genes: MDA3823234.1

89. 7-methyl-3-hydroxy-octanoyl-ACP hydro-lyase, EC 4.2.1.0
   7-methyl-3-hydroxy-octanoyl-ACP <-> 7-methyl-trans-oct-2-enoyl-ACP + H2O  (cytosol)
   Genes: MDA3822730.1 or MDA3821339.1

90. dihydroorotic acid (menaquinone-8), EC 1.3.3.1
   S-Dihydroorotate + Menaquinone 8 -> Orotate + Menaquinol 8  (cytosol)
   Genes: MDA3823057.1

91. anteisopentadecanoyl-CDPdiacylglycerol-serine O-phosphatidyltransferase, EC 2.7.8.8
   CDP-1,2-dianteisopentadecanoylglycerol + L-Serine -> Dianteisopentadecanoylphosphatidylserine + CMP + 2 H+  (cytosol)
   Genes: MDA3822928.1

92. NAD kinase (dTTP), EC 2.7.1.23
   TTP + NAD -> dTDP + NADP + H+  (cytosol)
   Genes: MDA3822963.1

93. methionyl aminopeptidase
   gly-pro-L + H2O -> L-Proline + Glycine  (cytosol)
   Genes: MDA3822198.1 or MDA3822198.1 or MDA3822746.1 or MDA3822632.1

94. FACOAL150(anteiso), EC 6.2.1.3
   fa4 + ATP + CoA -> fa4coa + PPi + AMP  (cytosol)
   Genes: MDA3822228.1 or MDA3822925.1 or MDA3821412.1

95. anteisopentadecanoyl-1-acylglycerol-3-phosphate O-acyltransferase, EC 2.3.1.51
   1-anteisopentadecanoyl-sn-glycerol 3-phosphate + fa4coa -> CoA + H+ + 1,2-dianteisopentadecanoyl-sn-glycerol 3-phosphate  (cytosol)
   Genes: MDA3823387.1

96. anteisopentadecanoyl-Diacylglycerol kinase, EC 2.7.1.107
   1,2-Dianteisopentadecanoyl-sn-glycerol + ATP <-> 1,2-dianteisopentadecanoyl-sn-glycerol 3-phosphate + ADP  (cytosol)
   Genes: MDA3823043.1

97. lactate oxidation, EC 1.1.2.3
   L-Lactate + Ubiquinone-8 -> Pyruvate + Ubiquinol-8  (cytosol)
   Genes: MDA3822719.1

98. UTP:pyruvate 2-O-phosphotransferase, EC 2.7.1.40
   UTP + Pyruvate -> UDP + Phosphoenolpyruvate + H+  (cytosol)
   Genes: MDA3821695.1

99. pyruvate ferredoxin oxidoreductase, EC 1.2.7.1
   Reducedferredoxin + CO2 + Acetyl-CoA + H+ <-> Oxidizedferredoxin + CoA + Pyruvate  (cytosol)
   Genes: MDA3822328.1 or MDA3822325.1 or MDA3823069.1 or MDA3823257.1 or MDA3822326.1